Vitamin B2 metabolism in Pseudomonas fluorescens SS101
Subsystem of AGORA2 Pseudomonas fluorescens SS101, a genome-scale metabolic model of Pseudomonas fluorescens SS101, version 2.01. It holds 14 reactions and 14 genes.
Reactions are grouped by the subsystem they have in other AGORA2 strains.

- D-ribulose 5-phosphate(2-) -> 3,4-dihydroxy-2-butanone 4-phosphate + Formate + H+ in the cytoplasm. 3,4-Dihydroxy-2-butanone-4-phosphate synthase (EC 4.1.99.12), encoded by 1038924.3.4650_6.peg.
- 4-(1-D-Ribitylamino)-5-aminouracil + 3,4-dihydroxy-2-butanone 4-phosphate -> 6,7-Dimethyl-8-(1-D-ribityl)lumazine + 2 H2O + phosphate in the cytoplasm. riboflavin synthase (EC 2.5.1.9), encoded by 1038924.3."3982_8.peg or 1038924.3.4649_8".peg.
- 2 6,7-Dimethyl-8-(1-D-ribityl)lumazine -> 4-(1-D-Ribitylamino)-5-aminouracil + Riboflavin in the cytoplasm. riboflavin synthase (EC 2.5.1.9), encoded by 1038924.3.4651_10.peg.
- ATP + Riboflavin -> ADP + FMN + H+ in the cytoplasm. Riboflavin Kinase (EC 2.7.1.26), encoded by 1038924.3.771_17_19.peg.
- ATP + FMN + H+ -> FAD + Diphosphate in the cytoplasm. FMN Adenylyltransferase (EC 2.7.7.2), encoded by 1038924.3.771_17_19.peg.
- FMN + H+ + NADH -> Reduced FMN + NAD+ in the cytoplasm. FMN reductase (EC 1.5.1.29), encoded by PFLSS101_RS01415.
- 2,5-Diamino-6-(ribosylamino)-4-(3H)-pyrimidinone 5-phosphate + H2O + H+ -> 5-Amino-6-(5-phosphoribosylamino)uracil + Ammonium in the cytoplasm. diaminohydroxyphosphoribosylaminopryrimidine deaminase (25drapp) (EC 3.5.4.26), encoded by 1038924.3.4652_2_5.peg.
- 5-Amino-6-(5-phosphoribosylamino)uracil + H+ + NADPH -> 5-Amino-6-(5-phosphoribitylamino)uracil + NADP+ in the cytoplasm. 5-amino-6-(5-phosphoribosylamino)uracil reductase (EC 1.1.1.193), encoded by 1038924.3.4652_2_5.peg.
- 5-Amino-6-(5-phosphoribitylamino)uracil + H2O -> 4-(1-D-Ribitylamino)-5-aminouracil + phosphate in the cytoplasm. pyrimidine phosphatase (EC 3.1.3.-), no gene assigned.
- 4 Fe2+ + 4 H+ + O2 -> 4 Fe3+ + 2 H2O in the cytoplasm. Ferroxidase (EC 1.16.3.1), encoded by PFLSS101_RS05765.
- GTP + 3 H2O -> 2,5-Diamino-6-hydroxy-4-(5-phosphoribosylamino)-pyrimidine + Formate + 2 H+ + Diphosphate in the cytoplasm. GTP cyclohydrolase II (EC 3.5.4.25), encoded by 1038924.3."4645.peg or 1038924.3.4650_6".peg.
- 2,5-Diamino-6-hydroxy-4-(5-phosphoribosylamino)-pyrimidine + H2O + H+ -> 5-Amino-6-(5-phosphoribosylamino)uracil + Ammonium in the cytoplasm. diaminohydroxyphosphoribosylaminopyrimidine deaminase (EC 3.5.4.26), encoded by PFLSS101_RS03250 and PFLSS101_RS03250.
- ATP + GTP -> AMP + Guanosine 3-diphosphate 5-triphosphate + H+ in the cytoplasm. GTP diphosphokinase (EC 2.7.6.5), encoded by PFLSS101_RS07980 or PFLSS101_RS00800.
- H2O + NMN -> phosphate + N-Ribosylnicotinamide in the cytoplasm. 5-Nucleotidase (dTMP) (EC 3.1.3.35, 3.1.3.5, 3.1.3.89), encoded by PFLSS101_RS14175.